Selenocompound metabolism in Campylobacter rectus
Subsystem of 203.100 (emmamglass/PATHGENN), a genome-scale metabolic model of Campylobacter rectus. It holds 8 reactions and 18 genes.
The model file names no subsystems; reactions are grouped by the subsystem or pathway that their identifiers have in BiGG, VMH, KEGG or MetaCyc, so a group may be only a fragment of its pathway.
Gene identifiers with a prefix, such as pmob:HG718_01310, appear to be sequence matches in KEGG and can belong to other species.

reaction | equation | compartment | EC | gene rule | PMID
ATP:selenate adenylyltransferase | Selenate + ATP <-> PPi + Adenylylselenate | cytosol | 2.7.7.4 | pmob:HG718_01310 or crx:CRECT_0648 or taz:TREAZ_1731 or boi:BLM15_06860 or bra:BRADO1063 or ksc:CD178_02331 or cac:CA_C0110 or ccoi:YSU_00810 | -
Hydrogen selenide:NADP+ oxidoreductase | Selenite + 3 NADPH + 4 H+ <-> Selenide + 3 H2O + 3 NADP | cytosol | 1.8.1.-, 1.8.1.9 | tsm:ASU32_13775 or crx:CRECT_1285 or crx:CRECT_2140 or txy:Thexy_0250 or bge:BC1002_4916 | -
Selenide,Water Dikinase | H2O + ATP + Selenide <-> Phosphate + AMP + H+ + Selenophosphate | cytosol | 2.7.9.3 | crx:CRECT_0336 | -
Selenocysteine synthase | Selenophosphate + L-Seryl-tRNA(Sec) <-> L-Selenocysteinyl-tRNA(Sec) + Phosphate + 2 H+ | cytosol | 2.9.1.1 | crx:CRECT_0281 | -
methaneselenol:NADP+ oxidoreductase | Methylselenic acid + 2 NADPH + 3 H+ <-> Methaneselenol + 2 H2O + 2 NADP | cytosol | 1.8.1.9 | tsm:ASU32_13775 or crx:CRECT_1285 or crx:CRECT_2140 or txy:Thexy_0250 or bge:BC1002_4916 | -
Selenomethionine methanethiol-lyase (deaminating) | Selenomethionine + H2O <-> Methaneselenol + NH3 + 2-Oxobutyrate | cytosol | 4.4.1.1, 4.4.1.11 | cbi:CLJ_B0032 | -
Selenocystathionine L-homocysteine-lyase (deaminating) | Selenocystathionine + H2O <-> NH3 + Pyruvate + Selenohomocysteine | cytosol | 4.4.1.8 | crx:CRECT_2363 | -
5-methyltetrahydropteroyltri-L-glutamate:L-selenohomocysteine Se-methyltransferase | 5-Methyltetrahydropteroyltri-L-glutamate + Selenohomocysteine <-> Tetrahydropteroyltri-L-glutamate + Selenomethionine | cytosol | 2.1.1.13, 2.1.1.14 | daa:AKL17_2636 | -

Genes: pmob:HG718_01310, crx:CRECT_0648, taz:TREAZ_1731, boi:BLM15_06860, bra:BRADO1063, ksc:CD178_02331, cac:CA_C0110, ccoi:YSU_00810, tsm:ASU32_13775, crx:CRECT_1285, crx:CRECT_2140, txy:Thexy_0250, bge:BC1002_4916, daa:AKL17_2636, crx:CRECT_0281, cbi:CLJ_B0032, crx:CRECT_0336, crx:CRECT_2363